Galactose metabolism in Clostridium butyricum 60E 3
Subsystem of AGORA2 Clostridium butyricum 60E 3, a genome-scale metabolic model of Clostridium butyricum 60E 3, version 2.01. It holds 13 reactions and 24 genes.

1. 6-phospho-beta-galactosidase, EC 3.2.1.85
   Water + Lactose 6-phosphate ⇌ 6-Phospho-D-galactose + D-glucose  (cytosol)

2. 6-phospho-beta-galactosidase, EC 3.2.1.85
   Water + Lactose 6-phosphate ⇌ 6-Phospho-D-galactose + beta D-glucose  (cytosol)
   Genes: WP_002582713.1 or HMPREF1084_RS18265

3. galactose-6-phosphate isomerase, EC 5.3.1.26
   6-Phospho-D-galactose ⇌ D-Tagatose 6-phosphate  (cytosol)
   Genes: HMPREF1084_RS18270 or HMPREF1084_RS18275

4. 3-Ketolactose galactohydrolase
   3-Ketolactose + Water ⇌ 3-Keto-beta-D-galactose + beta D-glucose  (cytosol)
   Genes: WP_035778697.1 or HMPREF1084_RS01250 or HMPREF1084_RS12925 or WP_002582878.1 or HMPREF1084_RS01225 or HMPREF1084_RS19395

5. 2-dehydro-3-deoxy-6-phosphogalactonate aldolase, EC 4.1.2.21
   2-Dehydro-3-deoxy-D-galactonate 6-phosphate ⇌ Glyceraldehyde 3-phosphate + Pyruvate  (cytosol)
   Genes: HMPREF1084_RS16840

6. Tagatose-bisphosphate aldolase, EC 4.1.2.40
   D-Tagatose 1,6-biphosphate ⇌ Dihydroxyacetone phosphate + Glyceraldehyde 3-phosphate  (cytosol)
   Genes: HMPREF1084_RS18280 or HMPREF1084_RS18770

7. b-galactosidase, EC 3.2.1.23
   Water + Lactose → D-Galactose + D-glucose  (cytosol)
   Genes: (HMPREF1084_RS01225 or WP_002582878.1 or HMPREF1084_RS01250 or HMPREF1084_RS12925 or WP_035778697.1 or HMPREF1084_RS19395) or (HMPREF1084_RS19395 or WP_035778697.1 or HMPREF1084_RS12925 or HMPREF1084_RS01250 or WP_002582878.1 or HMPREF1084_RS01225)

8. Galactokinase, EC 2.7.1.6
   ATP + D-Galactose → ADP + D-galactopyranose 1-phosphate + proton  (cytosol)
   Genes: FF104_RS03455 [WP_002579249.1] or HMPREF1084_RS01085

9. Galactose-1-Phosphate Uridylyltransferase, EC 2.7.7.10, 2.7.7.64
   D-galactopyranose 1-phosphate + proton + UTP ⇌ Diphosphate + UDP-D-galactose(2-)  (cytosol)
   Genes: HMPREF1084_RS01075 or galT [WP_002579247.1] or HMPREF1084_RS10295

10. UDPglucose 4-Epimerase, EC 5.1.3.2
   UDPglucose ⇌ UDP-D-galactose(2-)  (cytosol)
   Genes: HMPREF1084_RS01080

11. UDPglucose-Hexose-1-Phosphate Uridylyltransferase, EC 2.7.7.12
   D-galactopyranose 1-phosphate + UDPglucose ⇌ D-Glucose 1-phosphate + UDP-D-galactose(2-)  (cytosol)

12. UTP-Glucose-1-Phosphate Uridylyltransferase, EC 2.7.7.9
   D-Glucose 1-phosphate + proton + UTP ⇌ Diphosphate + UDPglucose  (cytosol)
   Genes: HMPREF1084_RS00430 or WP_035779515.1 or galU [WP_002579115.1] or HMPREF1084_RS16580

13. 1,4-Lactone hydroxyacylhydrolase
   1,4-Lactone + Water ⇌ 4-Hydroxyacid + proton  (cytosol)
   Genes: WP_002582991.1